# Fatty acid metabolism - Anoxybacterium hadale
KEGG pathway ahad01212
Organism: Anoxybacterium hadale (Prokaryotes > Bacteria > Clostridia > Anoxybacterium)
Projected from a reference pathway through KEGG orthologs, so not all of it need apply to this organism.
Only part of this genome's gene assignments is listed here.
Class: Pathway map

## Fatty acid biosynthesis, elongation (module M00083, complete in this genome)
Step 1: Acetyl-[acyl-carrier protein] + Malonyl-[acyl-carrier protein] => Acetoacetyl-[acp]. Acetyl-[acyl-carrier protein] + Malonyl-[acyl-carrier protein] <=> Acetoacetyl-[acp] + CO2 + Acyl-carrier protein (R04355, EC 2.3.1.179). Catalysed by 3-oxoacyl-[acyl-carrier-protein] synthase II: fabF (FRZ06_15480).
Step 2: Acetoacetyl-[acp] => (3R)-3-Hydroxybutanoyl-[acyl-carrier protein]. Reaction R04533.
Step 3: (3R)-3-Hydroxybutanoyl-[acyl-carrier protein] => But-2-enoyl-[acyl-carrier protein]. Reaction R04428.
Step 4: But-2-enoyl-[acyl-carrier protein] => Butyryl-[acp]. Butyryl-[acp] + NAD+ <=> But-2-enoyl-[acyl-carrier protein] + NADH + H+ (R04429, EC 1.3.1.9). Catalysed by enoyl-[acyl-carrier protein] reductase II: fabK (FRZ06_15495).
Step 5: Butyryl-[acp] + Malonyl-[acyl-carrier protein] => 3-Oxohexanoyl-[acp]. Butyryl-[acp] + Malonyl-[acyl-carrier protein] <=> 3-Oxohexanoyl-[acp] + CO2 + Acyl-carrier protein (R04952, EC 2.3.1.179). Catalysed by 3-oxoacyl-[acyl-carrier-protein] synthase II: fabF.
Step 6: 3-Oxohexanoyl-[acp] => (3R)-3-Hydroxyhexanoyl-[acyl-carrier protein]. Reaction R04953.
Step 7: (3R)-3-Hydroxyhexanoyl-[acyl-carrier protein] => trans-Hex-2-enoyl-[acp]. Reaction R04954.
Step 8: trans-Hex-2-enoyl-[acp] => Hexanoyl-[acp]. Hexanoyl-[acp] + NAD+ <=> trans-Hex-2-enoyl-[acp] + NADH + H+ (R04955, EC 1.3.1.9). Catalysed by enoyl-[acyl-carrier protein] reductase II: fabK.
Step 9: Hexanoyl-[acp] + Malonyl-[acyl-carrier protein] => 3-Oxooctanoyl-[acp]. Hexanoyl-[acp] + Malonyl-[acyl-carrier protein] <=> 3-Oxooctanoyl-[acp] + CO2 + Acyl-carrier protein (R04957, EC 2.3.1.179). Catalysed by 3-oxoacyl-[acyl-carrier-protein] synthase II: fabF.
Step 10: 3-Oxooctanoyl-[acp] => (3R)-3-Hydroxyoctanoyl-[acyl-carrier protein]. Reaction R04536.
Step 11: (3R)-3-Hydroxyoctanoyl-[acyl-carrier protein] => trans-Oct-2-enoyl-[acp]. Reaction R04537.
Step 12: trans-Oct-2-enoyl-[acp] => Octanoyl-[acp]. Octanoyl-[acp] + NAD+ <=> trans-Oct-2-enoyl-[acp] + NADH + H+ (R04958, EC 1.3.1.9). Catalysed by enoyl-[acyl-carrier protein] reductase II: fabK.
Step 13: Octanoyl-[acp] + Malonyl-[acyl-carrier protein] => 3-Oxodecanoyl-[acp]. Octanoyl-[acp] + Malonyl-[acyl-carrier protein] <=> 3-Oxodecanoyl-[acp] + CO2 + Acyl-carrier protein (R04960, EC 2.3.1.179). Catalysed by 3-oxoacyl-[acyl-carrier-protein] synthase II: fabF.
Step 14: 3-Oxodecanoyl-[acp] => (3R)-3-Hydroxydecanoyl-[acyl-carrier protein]. Reaction R04534.
Step 15: (3R)-3-Hydroxydecanoyl-[acyl-carrier protein] => trans-Dec-2-enoyl-[acp]. Reaction R04535.
Step 16: trans-Dec-2-enoyl-[acp] => Decanoyl-[acp]. Decanoyl-[acp] + NAD+ <=> trans-Dec-2-enoyl-[acp] + NADH + H+ (R04961, EC 1.3.1.9). Catalysed by enoyl-[acyl-carrier protein] reductase II: fabK.
Step 17: Decanoyl-[acp] + Malonyl-[acyl-carrier protein] => 3-Oxododecanoyl-[acp]. Decanoyl-[acp] + Malonyl-[acyl-carrier protein] <=> 3-Oxododecanoyl-[acp] + CO2 + Acyl-carrier protein (R04963, EC 2.3.1.179). Catalysed by 3-oxoacyl-[acyl-carrier-protein] synthase II: fabF.
Step 18: 3-Oxododecanoyl-[acp] => (3R)-3-Hydroxydodecanoyl-[acyl-carrier protein]. Reaction R04964.
Step 19: (3R)-3-Hydroxydodecanoyl-[acyl-carrier protein] => trans-Dodec-2-enoyl-[acp]. Reaction R04965.
Step 20: trans-Dodec-2-enoyl-[acp] => Dodecanoyl-[acyl-carrier protein]. Dodecanoyl-[acyl-carrier protein] + NAD+ <=> trans-Dodec-2-enoyl-[acp] + NADH + H+ (R04724, EC 1.3.1.9). Catalysed by enoyl-[acyl-carrier protein] reductase II: fabK.
Step 21: Dodecanoyl-[acyl-carrier protein] + Malonyl-[acyl-carrier protein] => 3-Oxotetradecanoyl-[acp]. Dodecanoyl-[acyl-carrier protein] + Malonyl-[acyl-carrier protein] <=> 3-Oxotetradecanoyl-[acp] + CO2 + Acyl-carrier protein (R04726, EC 2.3.1.179). Catalysed by 3-oxoacyl-[acyl-carrier-protein] synthase II: fabF.
Step 22: 3-Oxotetradecanoyl-[acp] => (3R)-3-Hydroxytetradecanoyl-[acyl-carrier protein]. Reaction R04566.
Step 23: (3R)-3-Hydroxytetradecanoyl-[acyl-carrier protein] => trans-Tetradec-2-enoyl-[acp]. Reaction R04568.
Step 24: trans-Tetradec-2-enoyl-[acp] => Tetradecanoyl-[acp]. Tetradecanoyl-[acp] + NAD+ <=> trans-Tetradec-2-enoyl-[acp] + NADH + H+ (R04966, EC 1.3.1.9). Catalysed by enoyl-[acyl-carrier protein] reductase II: fabK.
Step 25: Tetradecanoyl-[acp] + Malonyl-[acyl-carrier protein] => 3-Oxohexadecanoyl-[acp]. Tetradecanoyl-[acp] + Malonyl-[acyl-carrier protein] <=> 3-Oxohexadecanoyl-[acp] + CO2 + Acyl-carrier protein (R04968, EC 2.3.1.179). Catalysed by 3-oxoacyl-[acyl-carrier-protein] synthase II: fabF.
Step 26: 3-Oxohexadecanoyl-[acp] => (3R)-3-Hydroxypalmitoyl-[acyl-carrier protein]. Reaction R04543.
Step 27: (3R)-3-Hydroxypalmitoyl-[acyl-carrier protein] => trans-Hexadec-2-enoyl-[acp]. Reaction R04544.
Step 28: trans-Hexadec-2-enoyl-[acp] => Hexadecanoyl-[acp]. Hexadecanoyl-[acp] + NAD+ <=> trans-Hexadec-2-enoyl-[acp] + NADH + H+ (R04969, EC 1.3.1.9). Catalysed by enoyl-[acyl-carrier protein] reductase II: fabK.

## Further reactions
* Hexanoyl-CoA => trans-Hex-2-enoyl-CoA. Hexanoyl-CoA + FAD <=> trans-Hex-2-enoyl-CoA + FADH2 (R04751, EC 1.3.8.1). Catalysed by butyryl-CoA dehydrogenase: FRZ06_02470, FRZ06_07225, FRZ06_12550.
* 3-Oxohexanoyl-CoA <=> Butanoyl-CoA + Acetyl-CoA. Acetyl-CoA + Butanoyl-CoA <=> CoA + 3-Oxohexanoyl-CoA (R01177, EC 2.3.1.9). Catalysed by acetyl-CoA C-acetyltransferase: FRZ06_12880.
* Butanoyl-CoA <=> Crotonoyl-CoA. Butanoyl-CoA + FAD <=> FADH2 + Crotonoyl-CoA (R01175, EC 1.3.8.1). Catalysed by butyryl-CoA dehydrogenase: FRZ06_02470, FRZ06_07225, FRZ06_12550.
* Acetoacetyl-CoA <=> Acetyl-CoA. 2 Acetyl-CoA <=> CoA + Acetoacetyl-CoA (R00238, EC 2.3.1.9). Catalysed by acetyl-CoA C-acetyltransferase: FRZ06_12880.
* Hexadecanoic acid => Palmitoyl-CoA. ATP + Hexadecanoic acid + CoA <=> AMP + Palmitoyl-CoA + Diphosphate (R01280, EC 6.2.1.3). Catalysed by long-chain-fatty-acid---CoA ligase: FRZ06_10385, FRZ06_14285.
* Hexadecanoyl-[acp] => 3-Oxostearoyl-[acp]. Hexadecanoyl-[acp] + Malonyl-[acyl-carrier protein] <=> 3-Oxostearoyl-[acp] + Acyl-carrier protein + CO2 (R07762, EC 2.3.1.179). Catalysed by 3-oxoacyl-[acyl-carrier-protein] synthase II: fabF.
* (2E)-Octadecenoyl-[acp] => Octadecanoyl-[acyl-carrier protein]. (2E)-Octadecenoyl-[acp] + NADH + H+ <=> Octadecanoyl-[acyl-carrier protein] + NAD+ (R07765, EC 1.3.1.9). Catalysed by enoyl-[acyl-carrier protein] reductase II: fabK.

## Modules complete in this genome
* beta-Oxidation, acyl-CoA synthesis (M00086)
* Fatty acid biosynthesis, elongation (M00083)
